De Novo Triacylglycerol Biosynthesis TG(a-25:0/i-14:0/i-16:0) (SMP0110891, PW111934)

Organism: Bos taurus
Category: Metabolic

Summary
A triglyceride (TG, triacylglycerol, TAG, or triacylglyceride) is an ester derived from glycerol and three fatty acids. Triglycerides are the main constituents of body fat in humans and other animals, as well as vegetable fat. They are also present in the blood to enable the bidirectional transference of adipose fat and blood glucose from the liver, and are a major component of human skin oils (Wikipedia). De novo biosynthesis of triglycerides is also known as the phosphatidic acid pathway, and it is mainly associated with the liver and adipose tissue. All membrane-localized enzymes are coloured dark green in the image. First, dihydroxyacetone phosphate (or glycerone phosphate) from glycolysis is used by the cytosolic enzyme glycerol-3-phosphate dehydrogenase [NAD(+)] to synthesize sn-glycerol 3-phosphate. Second, the mitochondrial outer membrane enzyme glycerol-3-phosphate acyltransferase esterifies an acyl-group to the sn-1 position of sn-glycerol 3-phosphate to form 1-acyl-sn-glycerol 3-phosphate (lysophosphatidic acid or LPA). The next three steps are localized to the endoplasmic reticulum membrane. The enzyme 1-acyl-sn-glycerol-3-phosphate acyltransferase converts LPA into phosphatidic acid (1,2-diacyl-sn-glycerol 3-phosphate) by esterifying an acyl-group to the sn-2 position of the glycerol backbone. Next, magnesium-dependent phosphatidate phosphatase catalyzes the conversion of phosphatidic acid into diacylglycerol. Last, the enzyme diacylglycerol O-acyltransferase synthesizes triacylglycerol from diacylglycerol and a fatty acyl-CoA.

Proteins
Glycerol-3-phosphate dehydrogenase [NAD(+)], cytoplasmic (GPD1, Q5EA88); Dihydroxyacetone phosphate acyltransferase (GNPAT, A4IF87); Lipin 1 (LPIN1, E1BPE8); Diacylglycerol O-acyltransferase 1 (DGAT1, Q8MK44); 1-acyl-sn-glycerol-3-phosphate acyltransferase alpha (AGPAT1, Q95JH2)

Metabolites
Anteisopentacosanoyl-CoA; Coenzyme A; DG(a-25:0/i-14:0/0:0); Dihydroxyacetone phosphate; Glycerol 3-phosphate; Hydrogen Ion; Isohexadecanoyl-CoA; Isotetradecanoyl-CoA; LPA(a-25:0/0:0); NAD; NADH; PA(a-25:0/i-14:0); Phosphate; TG(a-25:0/i-14:0/i-16:0); Water

Steps
1. NADH + Dihydroxyacetone phosphate + Hydrogen Ion => NAD + Glycerol 3-phosphate; catalyst: Glycerol-3-phosphate dehydrogenase [NAD(+)], cytoplasmic (GPD1)
2. Anteisopentacosanoyl-CoA + Glycerol 3-phosphate => Coenzyme A + LPA(a-25:0/0:0); catalyst: Dihydroxyacetone phosphate acyltransferase (GNPAT)
3. Transport: LPA(a-25:0/0:0) [Mitochondrial Outer Membrane] => LPA(a-25:0/0:0) [Endoplasmic Reticulum Membrane]
4. LPA(a-25:0/0:0) + Isotetradecanoyl-CoA => Coenzyme A + PA(a-25:0/i-14:0); catalyst: 1-acyl-sn-glycerol-3-phosphate acyltransferase alpha (AGPAT1)
5. Water + PA(a-25:0/i-14:0) => DG(a-25:0/i-14:0/0:0) + Phosphate; catalyst: Lipin 1 (LPIN1)
6. Isohexadecanoyl-CoA + DG(a-25:0/i-14:0/0:0) => Coenzyme A + TG(a-25:0/i-14:0/i-16:0); catalyst: Diacylglycerol O-acyltransferase 1 (DGAT1)

Linked pathways
Glycolysis via Dihydroxyacetone phosphate